Organism: Homo sapiens
Category: Metabolic

Description
A triglyceride (TG, triacylglycerol, TAG, or triacylglyceride) is an ester derived from glycerol and three fatty acids. Triglycerides are the main constituents of body fat in humans and other animals, as well as vegetable fat. They are also present in the blood to enable the bidirectional transference of adipose fat and blood glucose from the liver, and are a major component of human skin oils. (Wikipedia) De novo biosynthesis of triglycerides is also known as the phosphatidic acid pathway, and it is mainly associated with the liver and adipose tissue. All membrane-localized enzymes are coloured dark green in the image. First, dihydroxyacetone phosphate (or glycerone phosphate) from glycolysis is used by the cytosolic enzyme glycerol-3-phosphate dehydrogenase [NAD(+)] to synthesize sn-glycerol 3-phosphate. Second, the mitochondrial outer membrane enzyme glycerol-3-phosphate acyltransferase esterifies an acyl-group to the sn-1 position of sn-glycerol 3-phosphate to form 1-acyl-sn-glycerol 3-phosphate (lysophosphatidic acid or LPA). The next three steps are localized to the endoplasmic reticulum membrane. The enzyme 1-acyl-sn-glycerol-3-phosphate acyltransferase converts LPA into phosphatidic acid (1,2-diacyl-sn-glycerol 3-phosphate) by esterifying an acyl-group to the sn-2 position of the glycerol backbone. Next, magnesium-dependent phosphatidate phosphatase catalyzes the conversion of phosphatidic acid into diacylglycerol. Last, the enzyme diacylglycerol O-acyltransferase synthesizes triacylglycerol from diacylglycerol and a fatty acyl-CoA.

Proteins
Glycerol-3-phosphate acyltransferase 1, mitochondrial (GPAM, Q9HCL2); Glycerol-3-phosphate dehydrogenase [NAD(+)], cytoplasmic (GPD1, P21695); 1-acyl-sn-glycerol-3-phosphate acyltransferase alpha (AGPAT1, Q99943); Diacylglycerol O-acyltransferase 1 (DGAT1, O75907); Phosphatidate phosphatase LPIN1 (LPIN1, Q14693)

Metabolites
Anteisoheneicosanoyl-CoA; Coenzyme A; DG(a-21:0/12:0/0:0); Decanoyl-CoA; Dihydroxyacetone phosphate; Glycerol 3-phosphate; Hydrogen Ion; LPA(a-21:0/0:0); Lauroyl-CoA; NAD; NADH; PA(a-21:0/12:0); Phosphate; TG(a-21:0/12:0/10:0); Water

Steps
1. NADH + Dihydroxyacetone phosphate + Hydrogen Ion => NAD + Glycerol 3-phosphate; catalyst: Glycerol-3-phosphate dehydrogenase [NAD(+)], cytoplasmic (GPD1)
2. Anteisoheneicosanoyl-CoA + Glycerol 3-phosphate => Coenzyme A + LPA(a-21:0/0:0); catalyst: Glycerol-3-phosphate acyltransferase 1, mitochondrial (GPAM)
3. Lauroyl-CoA + LPA(a-21:0/0:0) => Coenzyme A + PA(a-21:0/12:0); catalyst: 1-acyl-sn-glycerol-3-phosphate acyltransferase alpha (AGPAT1)
4. PA(a-21:0/12:0) + Water => DG(a-21:0/12:0/0:0) + Phosphate; catalyst: Phosphatidate phosphatase LPIN1 (LPIN1)
5. DG(a-21:0/12:0/0:0) + Decanoyl-CoA => Coenzyme A + TG(a-21:0/12:0/10:0); catalyst: Diacylglycerol O-acyltransferase 1 (DGAT1)

Linked pathways
Glycolysis via Dihydroxyacetone phosphate

References
PMID 18238778, PMID 21873652, PMID 16214399, PMID 8944226, PMID 24549054, PMID 7772607, PMID 14702039, PMID 17974005

Pathway: De Novo Triacylglycerol Biosynthesis TG(a-21:0/12:0/10:0) (SMP0037894, PW038798)